450746.0 (lanl/friendlyNets): Reactions with no subsystem (part 2 of 2)
Organism: Coprobacillus sp. 8_1_38FAA
226 reactions and 196 genes.

- 1-Acyl-sn-glycero-3-phosphoglycerol tetradecanoyl + H2O <-> H+ + Glycerophosphoglycerol + Myristic acid in the cytosol. Lysophospholipase L1 (2-acylglycerophosphoglycerol, n-C14:0) (periplasm) (EC 3.1.1.5), encoded by WP_255415269.1 or WP_255415270.1 or WP_118432376.1.
- 1-Acyl-sn-glycero-3-phosphoglycerol octadec-11-enoyl + H2O <-> H+ + Glycerophosphoglycerol + octadecenoate in the cytosol. Lysophospholipase L1 (2-acylglycerophosphoglycerol, n-C18:1) (periplasm) (EC 3.1.1.5), encoded by WP_255415269.1 or WP_255415270.1 or WP_118432376.1.
- 2-Acyl-sn-glycero-3-phosphoglycerol hexadec-9-enoyl + H2O <-> H+ + Glycerophosphoglycerol + hexadecenoate in the cytosol. Lysophospholipase L2 (2-acylglycerophosphoglycerol, n-C16:1) (EC 3.1.1.5), encoded by WP_255415269.1 or WP_255415270.1 or WP_118432376.1.
- 2-Acyl-sn-glycero-3-phosphoethanolamine hexadec-9-enoyl + H2O <-> H+ + Glycerophosphoethanolamine + hexadecenoate in the cytosol. Lysophospholipase L2 (2-acylglycerophosphoethanolamine, n-C16:1) (EC 3.1.1.5), encoded by WP_255415269.1 or WP_255415270.1 or WP_118432376.1.
- 1-Acyl-sn-glycero-3-phosphoethanolamine tetradec-7-enoyl + H2O <-> H+ + Glycerophosphoethanolamine + tetradecenoate in the cytosol. Lysophospholipase L1 (2-acylglycerophosphoethanolamine, n-C14:1) (periplasm) (EC 3.1.1.5), encoded by WP_255415269.1 or WP_255415270.1 or WP_118432376.1.
- Myristoyl-ACP + 1-tetradecanoyl-sn-glycerol 3-phosphate + H+ -> ACP + 1,2-ditetradecanoyl-sn-glycerol 3-phosphate in the cytosol. 1-tetradecanoyl-sn-glycerol 3-phosphate O-acyltransferase (n-C14:0) (EC 2.3.1.51), encoded by WP_118432905.1.
- CTP + 1,2-ditetradecanoyl-sn-glycerol 3-phosphate -> PPi + H+ + CDP-1,2-ditetradecanoylglycerol in the cytosol. CDP-diacylglycerol synthetase (n-C14:0) (EC 2.7.7.41), encoded by WP_118431166.1.
- 1,2-diisohexadecanoyl-sn-glycerol 3-phosphate + CTP -> PPi + H+ + CDP-1,2-diisohexadecanoylglycerol in the cytosol. isohexadecanoyl-phosphatidate cytidylyltransferase (EC 2.7.7.41), encoded by WP_118431166.1.
- 12-methyl-3-hydroxy-tetra-decanoyl-ACP <-> 12-methyl-trans-tetra-dec-2-enoyl-ACP + H2O in the cytosol. 12-methyl-3-hydroxy-tetra-decanoyl-ACP hydro-lyase (EC 4.2.1.0), encoded by WP_118434054.1.
- S-Adenosyl-L-methionine + Tetrahydropteroyltri-L-glutamate -> S-Adenosyl-homocysteine + 5-Methyltetrahydropteroyltri-L-glutamate + H+ in the cytosol. Methyltransferase (EC 2.1.1.-), encoded by WP_118433089.1.
- 1,2-ditetradec-7-enoyl-sn-glycerol 3-phosphate + CTP -> CDP-1,2-ditetradec-7-enoylglycerol + PPi + H+ in the cytosol. CDP-diacylglycerol synthetase (n-C14:1) (EC 2.7.7.41), encoded by WP_118431166.1.
- 7-methyl-3-hydroxy-octanoyl-ACP <-> 7-methyl-trans-oct-2-enoyl-ACP + H2O in the cytosol. 7-methyl-3-hydroxy-octanoyl-ACP hydro-lyase (EC 4.2.1.0), encoded by WP_118434054.1.
- TTP + NAD -> dTDP + NADP + H+ in the cytosol. NAD kinase (dTTP) (EC 2.7.1.23), encoded by WP_118432888.1.
- gly-pro-L + H2O -> L-Proline + Glycine in the cytosol. methionyl aminopeptidase, encoded by WP_118433249.1 or WP_118432696.1 or WP_118431757.1.
- 1,2-diisotetradecanoyl-sn-glycerol 3-phosphate + CTP -> PPi + H+ + CDP-1,2-diisotetradecanoylglycerol in the cytosol. isotetradecanoyl-phosphatidate cytidylyltransferase (EC 2.7.7.41), encoded by WP_118431166.1.
- L-Lactate + Ubiquinone-8 -> Ubiquinol-8 + Pyruvate in the cytosol. lactate oxidation (EC 1.1.2.3), encoded by WP_118434149.1.
- UTP + Pyruvate -> UDP + Phosphoenolpyruvate + H+ in the cytosol. UTP:pyruvate 2-O-phosphotransferase (EC 2.7.1.40), encoded by WP_118433568.1 or WP_118432923.1.
- Reducedferredoxin + CO2 + Acetyl-CoA + H+ <-> Oxidizedferredoxin + CoA + Pyruvate in the cytosol. pyruvate ferredoxin oxidoreductase (EC 1.2.7.1), encoded by WP_118434029.1.
- Pyruvate + CTP -> Phosphoenolpyruvate + H+ + CDP in the cytosol. CTP:pyruvate 2-O-phosphotransferase (EC 2.7.1.40), encoded by WP_118433568.1 or WP_118432923.1.
- Diglucosyl-1,2 diisoheptadecanoylglycerol + 24 CDPglycerol <-> Isoheptadecanoyllipoteichoic acid (n=24), linked, unsubstituted + 24 CMP + 24 H+ in the cytosol. isoheptadecanoyl-lipoteichoic acid synthesis (n=24), linked, unsubstituted (EC 2.7.8.12), encoded by WP_118433778.1 or WP_118433724.1.
- H+ + dATP + GMP <-> GDP + dADP in the cytosol. guanylate kinase (GMP:dATP), encoded by WP_118433020.1.
- 6-methyl-3-hydroxy-octanoyl-ACP <-> 6-methyl-trans-oct-2-enoyl-ACP + H2O in the cytosol. 6-methyl-3-hydroxy-octanoyl-ACP hydro-lyase (EC 4.2.1.0), encoded by WP_118434054.1.
- Brachiose + H2O -> 2 D-Glucose in the cytosol. Isomaltose 6-alpha-D-glucanohydrolase (EC 3.2.1.10), encoded by WP_118431396.1.
- H2O + Maltotetraose <-> D-Glucose + Amylotriose in the cytosol. Maltodextrin glucosidase (maltotetraose), encoded by WP_118431396.1.
- Maltoheptaose + H2O <-> D-Glucose + Maltohexaose in the cytosol. Maltodextrin glucosidase (maltoheptaose), encoded by WP_118431396.1.
- Maltose + Maltohexaose <-> D-Glucose + Maltoheptaose in the cytosol. Amylomaltase (maltohexaose) (EC 2.4.1.25), encoded by WP_233541814.1.
- Phosphate + Maltohexaose <-> Glucose-1-phosphate + Maltopentaose in the cytosol. Maltodextrin phosphorylase (maltohexaose), encoded by WP_118433842.1 or WP_118431666.1.
- Maltopentaose + Phosphate <-> Glucose-1-phosphate + Maltotetraose in the cytosol. Maltodextrin phosphorylase (maltopentaose), encoded by WP_118433842.1 or WP_118431666.1.
- Phosphate + Glycogen <-> Glucose-1-phosphate + glycogen(n-1) in the cytosol. 1,4-alpha-glucan-branching enzyme, encoded by WP_118433842.1 or WP_118431666.1.
- glycogen(n-1) + ADPglucose <-> Glycogen + ADP in the cytosol. glycogen synthase (ADPGlc) (EC 2.4.1.21), encoded by WP_118432546.1 or WP_118431438.1.
- -> RNA transcription in the cytosol. RNA transcription, encoded by (WP_118432744.1 or WP_118432743.1) and WP_118432982.1 and WP_118431918.1 and WP_118432382.1 and WP_118432700.1 and (WP_118432744.1 or WP_118432743.1) and WP_118431157.1.
- two linked disacharide pentapeptide and tetrapeptide murein units (uncrosslinked, middle of chain) + H2O <-> D-Alanine + two linked disacharide tetrapeptide murein units (uncrosslinked, middle of chain) in the cytosol. murein D,D-carboxypeptidase (murein5p4p) (periplasm) (EC 3.4.16.4), encoded by WP_118431562.1 or WP_118433279.1 or WP_233541826.1 or WP_118433355.1 or WP_118432461.1 or WP_118433574.1.
- two disacharide linked murein units, pentapeptide crosslinked tetrapeptide (A2pm->D-ala) (middle of chain) + H2O <-> D-Alanine + two disacharide linked murein units, tetrapeptide corsslinked tetrapeptide (A2pm->D-ala) (middle of chain) in the cytosol. murein D,D-carboxypeptidase (murein5px4p) (periplasm) (EC 3.4.16.4), encoded by WP_118431562.1 or WP_118433279.1 or WP_233541826.1 or WP_118433355.1 or WP_118432461.1 or WP_118433574.1.
- 45 ATP + 45 D-Alanine + Prenol-45n teichoic acid -> 45 PPi + 45 AMP + 90 H+ + Prenol-45n teichoic acid-alanine substituted in the cytosol. D-alanine-poly(phosphoribitol) ligase (EC 6.1.1.13), no gene assigned.
- 24 ATP + 24 D-Alanine + Stearoyllipoteichoic acid (n=24), linked, unsubstituted -> 24 PPi + 24 AMP + 48 H+ + Stearoyllipoteichoic acid (n=24), linked, D-alanine substituted in the cytosol. stearoyl-lipoteichoic acid synthesis (n=24), unlinked, D-alanine substituted, no gene assigned.
- two disacharide linked murein units, tetrapeptide corsslinked tetrapeptide (A2pm->D-ala) (middle of chain) + H2O <-> two linked disacharide tetrapeptide murein units (uncrosslinked, middle of chain) in the cytosol. murein D,D-endopeptidase (murein4px4p) (periplasm), encoded by WP_118431562.1 or WP_118433279.1 or WP_233541826.1 or WP_118433355.1 or WP_118432461.1 or WP_118433574.1.
- (R)-3-hydroxy-cis-vacc-11-enoyl-[acyl-carrier protein] <-> trans-3-cis-11-vacceoyl-[acyl-carrier protein] + H2O in the cytosol. 3-hydroxyacyl-[acyl-carrier-protein] dehydratase (n-C18:1) (EC 4.2.1.61), encoded by WP_118434054.1.
- 1,2-didodecanoyl-sn-glycerol 3-phosphate + CTP -> CDP-1,2-didodecanoylglycerol + PPi + H+ in the cytosol. CDP-diacylglycerol synthetase (n-C12:0) (EC 2.7.7.41), encoded by WP_118431166.1.
- Acetyl-CoA + Maltose -> Acetyl-maltose + CoA in the cytosol. Acetyl-CoA:maltose O-acetyltransferase (EC 2.3.1.79), encoded by WP_118431320.1.
- Ala-Leu + H2O -> L-Alanine + L-Leucine in the cytosol. aminopeptidase (EC 3.4.13.18), encoded by WP_118433249.1 or WP_118432696.1 or WP_118431757.1.
- Diglucosyl-1,2 diisotetradecanoylglycerol + 24 CDPglycerol <-> Isotetradecanoyllipoteichoic acid (n=24), linked, unsubstituted + 24 CMP + 24 H+ in the cytosol. isotetradecanoyl-lipoteichoic acid synthesis (n=24), linked, unsubstituted (EC 2.7.8.12), encoded by WP_118433778.1 or WP_118433724.1.
- 24 UDP-N-acetylglucosamine + Isotetradecanoyllipoteichoic acid (n=24), linked, unsubstituted <-> Isotetradecanoyllipoteichoic acid (n=24), linked, N-acetyl-D-glucosamine + 24 UDP in the cytosol. isotetradecanoyl-lipoteichoic acid synthesis (n=24), linked, N-acetylglucosamine substituted (EC 2.7.8.-), encoded by WP_118434035.1.
- -> Protein biosynthesis in the cytosol. Protein biosynthesis, encoded by (WP_118431760.1 and WP_118432670.1 and WP_255415313.1 and WP_118432233.1 and WP_118432540.1 and WP_118432747.1 and WP_118432678.1 and WP_147358154.1 and WP_118432692.1 and WP_118432690.1 and WP_118431176.1 and WP_022002829.1 and WP_003536834.1 and WP_118433060.1 and WP_118432910.1 and WP_118432698.1 and WP_118433443.1 and WP_118431759.1 and WP_118432682.1 and WP_118432939.1 and WP_118433062.1 and WP_118432679.1 and WP_118432674.1 and WP_118433445.1 and WP_118432675.1 and WP_118432020.1 and WP_118431746.1 and WP_118432580.1 and WP_118432685.1 and WP_118432981.1 and WP_118432657.1 and WP_118432884.1 and WP_118432677.1 and WP_118432687.1 and WP_118431582.1 and WP_118432693.1 and WP_118431695.1 and WP_118432676.1 and WP_118433750.1 and (WP_118430964.1 or WP_118432532.1) and WP_118431853.1 and WP_118432681.1 and WP_118432417.1 and WP_118432410.1 and WP_118432684.1 and WP_118431703.1 and WP_118432748.1 and WP_118432689.1 and WP_233541882.1 and WP_118432688.1 and WP_118432229.1 and WP_118432697.1 and WP_118432741.1 and WP_118432916.1 and WP_118432473.1 and WP_118432691.1 and WP_118432701.1 and WP_118433736.1 and (WP_233541855.1 or WP_233541854.1 or WP_233541839.1 or WP_233541840.1) and WP_118433383.1 and WP_118431970.1 and WP_118432742.1 and WP_118432917.1 and WP_118432699.1 and WP_118432680.1 and WP_118432973.1 and WP_118432683.1 and WP_118432003.1 and WP_118432686.1) or WP_118432746.1 or WP_199589100.1 or WP_118432749.1.
- ATP + Phosphate <-> ADP + PPi in the cytosol. polyphosphate kinase (EC 2.7.4.1), encoded by WP_118433105.1.
- GDP-L-rhamnose + NADP <-> GDP-4-oxo-L-rhamnose + NADPH + H+ in the cytosol. dTDP-6-deoxy-L-mannose:NADP+ 4-oxidoreductase (EC 1.1.1.133), encoded by WP_118432639.1 or WP_118433867.1.
- 1,2-dihexadec-9-enoyl-sn-glycerol 3-phosphate + CTP -> PPi + H+ + CDP-1,2-dihexadec-9-enoylglycerol in the cytosol. CDP-diacylglycerol synthetase (n-C16:1) (EC 2.7.7.41), encoded by WP_118431166.1.
- 1,2-dianteisopentadecanoyl-sn-glycerol 3-phosphate + CTP -> PPi + H+ + CDP-1,2-dianteisopentadecanoylglycerol in the cytosol. anteisopentadecanoyl-phosphatidate cytidylyltransferase (EC 2.7.7.41), encoded by WP_118431166.1.
- N-Acetyl-D-glucosamine(anhydrous)N-Acetylmuramyl-tripeptide + H2O <-> L-alanine-D-glutamate-meso-2,6-diaminoheptanedioate + N-Acetyl-D-glucosamine(anhydrous)N-Acetylmuramic acid in the cytosol. N-Acetyl-D-glucosamine(anhydrous)N-Acetylmuramyl-tripeptide amidase, encoded by WP_199589184.1 or WP_147358164.1 or WP_233541888.1 or WP_118433251.1 or WP_118433610.1 or WP_158568177.1.
- 1,6-anhydrous-N-Acetylmuramyl-tripeptide + H2O <-> 1,6-anhydrous-N-Acetylmuramate + L-alanine-D-glutamate-meso-2,6-diaminoheptanedioate in the cytosol. anhydrous-N-Acetylmuramyl-tripeptide amidase, encoded by WP_199589184.1 or WP_147358164.1 or WP_233541888.1 or WP_118433251.1 or WP_118433610.1 or WP_158568177.1.
- 1,6-anhydrous-N-Acetylmuramyl-tetrapeptide + H2O <-> L-alanine-D-glutamate-meso-2,6-diaminoheptanedioate-D-alanine + 1,6-anhydrous-N-Acetylmuramate in the cytosol. anhydrous-N-Acetylmuramyl-tetrapeptide amidase, encoded by WP_199589184.1 or WP_147358164.1 or WP_233541888.1 or WP_118433251.1 or WP_118433610.1 or WP_158568177.1.
- N-Acetyl-D-glucosamine(anhydrous)N-Acetylmuramyl-tetrapeptide + H2O <-> L-alanine-D-glutamate-meso-2,6-diaminoheptanedioate-D-alanine + N-Acetyl-D-glucosamine(anhydrous)N-Acetylmuramic acid in the cytosol. N-Acetyl-D-glucosamine(anhydrous)N-Acetylmuramyl-tetrapeptide amidase, encoded by WP_199589184.1 or WP_147358164.1 or WP_233541888.1 or WP_118433251.1 or WP_118433610.1 or WP_158568177.1.
- 2-Acyl-sn-glycero-3-phosphoglycerol tetradec-7-enoyl + H2O -> H+ + Glycerophosphoglycerol + tetradecenoate in the cytosol. Lysophospholipase L2 (2-acylglycerophosphoglycerol, n-C14:1) (EC 3.1.1.5), encoded by WP_255415269.1 or WP_255415270.1 or WP_118432376.1.
- Dextrin + 5 H2O -> 6 D-Glucose in the cytosol. Maltodextrin glucosidase (dextrin), encoded by WP_118431396.1.
- D-Fructose + ATP -> ADP + H+ + D-fructose-6-phosphate in the cytosol. ATP:D-fructose 6-phosphotransferase (EC 2.7.1.1, 2.7.1.4), encoded by WP_118433184.1.
- D-mannose-6-phosphate <-> D-fructose-6-phosphate in the cytosol. D-mannose-6-phosphate aldose-ketose-isomerase (EC 5.3.1.8), encoded by WP_199589037.1.
- D-glucose-6-phosphate <-> D-fructose-6-phosphate in the cytosol. D-glucose-6-phosphate aldose-ketose-isomerase (EC 5.3.1.9), encoded by WP_118433776.1.
- H2O + Arbutin-6P <-> D-glucose-6-phosphate + Quinol in the cytosol. Arbutin 6-phosphate glucohydrolase (EC 3.2.1.86), encoded by WP_118432798.1 or WP_118431865.1 or WP_118433905.1 or WP_118433107.1 or WP_147358163.1 or WP_118433421.1 or WP_004797837.1 or WP_118433838.1 or WP_118432294.1 or WP_118432711.1 or WP_118431801.1 or WP_118431441.1 or WP_233541833.1 or WP_118433087.1 or WP_118433812.1 or WP_199589110.1.
- Octadecenoyl-ACP + H+ + 1-octadec-11-enoyl-sn-glycerol 3-phosphate -> 1,2-dioctadec-11-enoyl-sn-glycerol 3-phosphate + ACP in the cytosol. 1-octadec-7-enoyl-sn-glycerol 3-phosphate O-acyltransferase (n-C18:1) (EC 2.3.1.51), encoded by WP_118432905.1.
- CTP + 1,2-dioctadec-11-enoyl-sn-glycerol 3-phosphate -> PPi + H+ + CDP-1,2-dioctadec-11-enoylglycerol in the cytosol. CDP-diacylglycerol synthetase (n-C18:1) (EC 2.7.7.41), encoded by WP_118431166.1.
- 13-methyl-3-hydroxy-tetra-decanoyl-ACP <-> 13-methyl-trans-tetra-dec-2-enoyl-ACP + H2O in the cytosol. 13-methyl-3-hydroxy-tetra-decanoyl-ACP hydro-lyase (EC 4.2.1.0), encoded by WP_118434054.1.
- H2O + Salicin-6P -> D-glucose-6-phosphate + Saligenin in the cytosol. 6-phospho-beta-glucosidase, encoded by WP_118432798.1 or WP_118431865.1 or WP_118433905.1 or WP_118433107.1 or WP_147358163.1 or WP_118433421.1 or WP_004797837.1 or WP_118433838.1 or WP_118432294.1 or WP_118432711.1 or WP_118431801.1 or WP_118431441.1 or WP_233541833.1 or WP_118433087.1 or WP_118433812.1 or WP_199589110.1.
- 1,2-dianteisoheptadecanoyl-sn-glycerol 3-phosphate + CTP -> PPi + H+ + CDP-1,2-dianteisoheptadecanoylglycerol in the cytosol. anteisoheptadecanoyl-phosphatidate cytidylyltransferase (EC 2.7.7.41), encoded by WP_118431166.1.
- R-3-Hydroxyoctadecanoyl-acyl-carrierprotein- <-> trans-octadec-2-enoyl-[acyl-carrier protein] + H2O in the cytosol. 3-hydroxyacyl-[acyl-carrier-protein] dehydratase (n-C18:0) (EC 4.2.1.61), encoded by WP_118434054.1.
- hexadecanoyl-acp + Malonyl-acyl-carrierprotein- -> CO2 + ACP + 3-Oxooctodecanoyl-ACP in the cytosol. 3-Oxooctodecanoyl-ACP:malonyl-[acyl-carrier-protein] C-acyltransferase (decarboxylating) (EC 2.3.1.0), encoded by WP_118434055.1.
- 3-Oxooctodecanoyl-ACP + NADPH + H+ <-> 3-Hydroxyoctodecanoyl-ACP + NADP in the cytosol. 3-Hydroxyoctodecanoyl-ACP:NADP+ oxidoreductase (EC 1.1.1.0), encoded by WP_118434056.1.
- 3-Hydroxyoctodecanoyl-ACP <-> trans-Octodec-2-enoyl-ACP + H2O in the cytosol. trans-Octodec-2-enoyl-ACP hydro-lyase (EC 4.2.1.0), encoded by WP_118434054.1.
- Menaquinone 8 + L-Lactate -> Menaquinol 8 + Pyruvate in the cytosol. L-Lactate dehydrogenase (menaquinone) (EC 1.1.2.3), encoded by WP_118434149.1.
- Diglucosyl-1,2 dianteisopentadecanoylglycerol + 24 CDPglycerol <-> 24 CMP + 24 H+ + Anteisopentadecanoyllipoteichoic acid (n=24), linked, unsubstituted in the cytosol. anteisopentadecanoyl-lipoteichoic acid synthesis (n=24), linked, unsubstituted (EC 2.7.8.12), encoded by WP_118433778.1 or WP_118433724.1.
- Anteisopentadecanoyllipoteichoic acid (n=24), linked, unsubstituted + 24 UDP-N-acetylglucosamine <-> Anteisopentadecanoyllipoteichoic acid (n=24), linked, N-acetyl-D-glucosamine + 24 UDP in the cytosol. anteisopentadecanoyl-lipoteichoic acid synthesis (n=24), linked, N-acetylglucosamine substituted (EC 2.7.8.-), encoded by WP_118434035.1.
- 9-methyl-3-hydroxy-decanoyl-ACP <-> 9-methyl-trans-dec-2-enoyl-ACP + H2O in the cytosol. 9-methyl-3-hydroxy-decanoyl-ACP hydro-lyase (EC 4.2.1.0), encoded by WP_118434054.1.
- Diglucosyl-1,2 dianteisoheptadecanoylglycerol + 24 CDPglycerol <-> Anteisoheptadecanoyllipoteichoic acid (n=24), linked, unsubstituted + 24 CMP + 24 H+ in the cytosol. anteisoheptadecanoyl-lipoteichoic acid synthesis (n=24), linked, unsubstituted (EC 2.7.8.12), encoded by WP_118433778.1 or WP_118433724.1.
- 2-Acyl-sn-glycero-3-phosphoethanolamine tetradec-7-enoyl + H2O -> H+ + Glycerophosphoethanolamine + tetradecenoate in the cytosol. Lysophospholipase L2 (2-acylglycerophosphoethanolamine, n-C14:1) (EC 3.1.1.5), encoded by WP_255415269.1 or WP_255415270.1 or WP_118432376.1.
- 1,2-dihexadecanoyl-sn-glycerol 3-phosphate + CTP -> PPi + H+ + CDP-1,2-dihexadecanoylglycerol in the cytosol. CDP-diacylglycerol synthetase (n-C16:0) (EC 2.7.7.41), encoded by WP_118431166.1.
- Diglucosyl-1,2 diisopentadecanoylglycerol + 24 CDPglycerol <-> 24 CMP + 24 H+ + Isopentadecanoyllipoteichoic acid (n=24), linked, unsubstituted in the cytosol. isopentadecanoyl-lipoteichoic acid synthesis (n=24), linked, unsubstituted (EC 2.7.8.12), encoded by WP_118433778.1 or WP_118433724.1.
- Isopentadecanoyllipoteichoic acid (n=24), linked, unsubstituted + 24 UDP-N-acetylglucosamine <-> Isopentadecanoyllipoteichoic acid (n=24), linked, N-acetyl-D-glucosamine + 24 UDP in the cytosol. isopentadecanoyl-lipoteichoic acid synthesis (n=24), linked, N-acetylglucosamine substituted (EC 2.7.8.-), encoded by WP_118434035.1.
- H2O + H+ + L-2-Lysophosphatidylethanolamine -> Glycerophosphoethanolamine + ocdca in the cytosol. Lysophospholipase L1 (2-acylglycerophosphoethanolamine, n-C18:0) (periplasm) (EC 3.1.1.5), encoded by WP_255415269.1 or WP_255415270.1 or WP_118432376.1.
- 1,2-diisopentadecanoyl-sn-glycerol 3-phosphate + CTP -> PPi + H+ + CDP-1,2-diisopentadecanoylglycerol in the cytosol. isopentadecanoyl-phosphatidate cytidylyltransferase (EC 2.7.7.41), encoded by WP_118431166.1.
- 3-Hydroxyisobutyrate + NAD <-> 3-Oxo-2-methylpropanoate + NADH + H+ in the cytosol. 3-Hydroxy-2-methylpropanoate:NAD+ oxidoreductase (EC 1.1.1.31), encoded by WP_118433109.1 or WP_199589063.1.
- 2-tetradec-7-enoyl-sn-glycerol 3-phosphate + H2O -> 2 H+ + Glycerol-3-phosphate + tetradecenoate in the cytosol. Lysophospholipase L2 (2-acylglycerophosphotidate, n-C14:1) (EC 3.1.1.5), encoded by WP_255415269.1 or WP_255415270.1 or WP_118432376.1.
- three disacharide linked murein units (tetrapeptide crosslinked tetrapeptide (A2pm->D-ala) & tetrapeptide corsslinked tetrapeptide (A2pm->D-ala)) (middle of chain) + H2O <-> three disacharide linked murein units (tetrapeptide crosslinked tetrapeptide (A2pm->D-ala), one uncrosslinked tetrapaptide) (middle of chain) in the cytosol. murein D,D-endopeptidase (murein4px4px4p) (periplasm), encoded by WP_118431562.1 or WP_118433279.1 or WP_233541826.1 or WP_118433355.1 or WP_118432461.1 or WP_118433574.1.
- cellobiose 6-phoshate + H2O -> D-Glucose + D-glucose-6-phosphate in the cytosol. 6-phospho-beta-D-glucosyl-(1->4)-D-glucose 6-phosphoglucohydrolase (EC 3.2.1.86), encoded by WP_118432798.1 or WP_118431865.1 or WP_118433905.1 or WP_118433107.1 or WP_147358163.1 or WP_118433421.1 or WP_004797837.1 or WP_118433838.1 or WP_118432294.1 or WP_118432711.1 or WP_118431801.1 or WP_118431441.1 or WP_233541833.1 or WP_118433087.1 or WP_118433812.1 or WP_199589110.1.
- Diglucosyl-1,2 dimyristoylglycerol + 24 CDPglycerol <-> Myristoyllipoteichoic acid (n=24), linked, unsubstituted + 24 CMP + 24 H+ in the cytosol. myristoyl-lipoteichoic acid synthesis (n=24), linked, unsubstituted (EC 2.7.8.12), encoded by WP_118433778.1 or WP_118433724.1.
- 24 UDP-N-acetylglucosamine + Myristoyllipoteichoic acid (n=24), linked, unsubstituted <-> Myristoyllipoteichoic acid (n=24), linked, N-acetyl-D-glucosamine + 24 UDP in the cytosol. myristoyl-lipoteichoic acid synthesis (n=24), linked, N-acetylglucosamine substituted (EC 2.7.8.-), encoded by WP_118434035.1.
- N-Acetyl-beta-D-mannosaminyl-1,4-N-acetyl-D- glucosaminyldiphosphoundecaprenol + 45 CDPglycerol <-> 45 CMP + 45 H+ + Prenol-45n teichoic acid in the cytosol. CDP-glycerol:poly(glycerophosphate) glycerophosphotransferase (EC 2.7.8.12), encoded by (WP_118433778.1 or WP_118433724.1) and WP_118433722.1.
- 45 UDP-glucose + Prenol-45n teichoic acid -> 45 UDP + Prenol-45n teichoic acid-glucose substituted in the cytosol. Poly(glycerol-phosphate) alpha-glucosyltransferase (EC 2.4.1.52), no gene assigned.
- (R)-3-hydroxy-cis-myristol-7-eoyl-[acyl-carrier protein] <-> trans-3-cis-7-myristoleoyl-[acyl-carrier protein] + H2O in the cytosol. 3-hydroxyacyl-[acyl-carrier-protein] dehydratase (n-C14:1) (EC 4.2.1.61), encoded by WP_118434054.1.
- Diglucosyl-1,2 dipalmitoylglycerol + 24 CDPglycerol <-> 24 CMP + 24 H+ + Palmitoyllipoteichoic acid (n=24), linked, unsubstituted in the cytosol. palmitoyl-lipoteichoic acid synthesis (n=24), linked, unsubstituted (EC 2.7.8.12), encoded by WP_118433778.1 or WP_118433724.1.
- Palmitoyllipoteichoic acid (n=24), linked, unsubstituted + 24 UDP-N-acetylglucosamine <-> Palmitoyllipoteichoic acid (n=24), linked, N-acetyl-D-glucosamine + 24 UDP in the cytosol. palmitoyl-lipoteichoic acid synthesis (n=24), linked, N-acetylglucosamine substituted (EC 2.7.8.-), encoded by WP_118434035.1.
- H2O + Cystathionine -> NH3 + Pyruvate + Homocysteine in the cytosol. Cystathionine L-homocysteine-lyase (deaminating) (EC 4.4.1.8), encoded by WP_118433983.1 or WP_118432987.1 or WP_233541865.1.
- H2O + NAD + AIR <-> NADH + 2 Formate + 4 H+ + 4-Amino-5-phosphomethyl-2-methylpyrimidine in the cytosol. 4-amino-2-methyl-5-phosphomethylpyrimidine synthetase, encoded by WP_118430915.1.
- 1,2-diisoheptadecanoyl-sn-glycerol 3-phosphate + CTP -> PPi + H+ + CDP-1,2-diisoheptadecanoylglycerol in the cytosol. isoheptadecanoyl-phosphatidate cytidylyltransferase (EC 2.7.7.41), encoded by WP_118431166.1.
- ATP + PPi + H+ <-> ADP + Triphosphate in the cytosol. polyphosphate kinase (EC 2.7.4.1), encoded by WP_118433105.1.
- AMP + Triphosphate <-> ADP + PPi in the cytosol. adenylate kinase (Inorganic triphosphate), encoded by WP_118432695.1.
- Reduced-Flavoproteins + 2 Cbi(II) + 2 ATP <-> Oxidized-Flavoproteins + 3 H+ + 2 Triphosphate + 2 Adenosyl cobinamide in the cytosol. rxn42230_c0 (EC 2.5.1.17), encoded by WP_118433834.1.
- 2-Oxobutyrate + 2-Hydroxyethyl-ThPP <-> TPP + 2-Aceto-2-hydroxybutanoate in the cytosol. (S)-2-Aceto-2-hydroxybutanoate pyruvate-lyase (carboxylating) (EC 2.2.1.6), encoded by WP_118432762.1 and WP_118432756.1.
- 5-Hydroxyisourate + H2O -> CO2 + H+ + (R)-Allantoin in the cytosol. rxn04132, no gene assigned.
- H2O + 5-Hydroxyisourate -> Allantoin + CO2 + H+ in the cytosol. rxn04133, no gene assigned.
- Glyoxalate + NH3 -> Iminoglycine + H2O in the cytosol. RXN-13329, no gene assigned.
- all-trans-Heptaprenyl diphosphate + Isopentenyldiphosphate -> Farnesylfarnesylgeraniol + PPi + H+ in the cytosol. rxn12008 (EC 2.5.1.-), no gene assigned.
- Succinylbenzoyl-CoA -> CoA + 1-4-Dihydroxy-2-naphthoate in the cytosol. O-Succinylbenzoyl-CoA 1,4-dihydroxy-2-naphthoate-lyase (EC 4.1.3.36), no gene assigned.
- 30 UDP-N-acetyl-D-galactosamine + H2O + 30 UDP-glucose -> 30 UDP + 30 H+ + 30 UMP + tcam in the cytosol. TECA4S, no gene assigned.
- 1,2-Diacyl-sn-glycerol dioctadecanoyl + UDP-glucose -> Monoglucosyl-1,2 distearoylglycerol + UDP in the cytosol. stearoyl-UDP-glucosyltransferase (monoglucosyl), no gene assigned.
- UDP-glucose + Monoglucosyl-1,2 distearoylglycerol -> UDP + Diglucosyl-1,2 distearoylglycerol in the cytosol. stearoyl-UDP-glucosyltransferase (diglucosyl), no gene assigned.
- Diglucosyl-1,2 distearoylglycerol + 24 CDPglycerol <-> Stearoyllipoteichoic acid (n=24), linked, unsubstituted + 24 CMP + 24 H+ in the cytosol. stearoyl-lipoteichoic acid synthesis (n=24), linked, unsubstituted (EC 2.7.8.12), encoded by WP_118433778.1 or WP_118433724.1.
- 24 UDP-N-acetylglucosamine + Stearoyllipoteichoic acid (n=24), linked, unsubstituted <-> Stearoyllipoteichoic acid (n=24), linked, N-acetyl-D-glucosamine + 24 UDP in the cytosol. stearoyl-lipoteichoic acid synthesis (n=24), linked, N-acetylglucosamine substituted (EC 2.7.8.-), encoded by WP_118434035.1.
- 24 UDP-glucose + Stearoyllipoteichoic acid (n=24), linked, unsubstituted -> 24 UDP + Stearoyllipoteichoic acid (n=24), linked, glucose substituted in the cytosol. stearoyl-lipoteichoic acid synthesis (n=24), linked, glucose substituted (EC 2.4.1.52), no gene assigned.
- Fumarate + 2-Demethylmenaquinol 8 -> Succinate + 2-Demethylmenaquinone 8 in the cytosol. fumarate reductase (EC 1.3.99.1), no gene assigned.
- ATP + 1,2-Diacyl-sn-glycerol dioctadecanoyl -> ADP + 1,2-dioctadecanoyl-sn-glycerol 3-phosphate in the cytosol. diacylglycerol kinase (n-C18:0) (EC 2.7.1.107), no gene assigned.
- 1,2-dioctadecanoyl-sn-glycerol 3-phosphate + CTP -> CDP-1,2-dioctadecanoylglycerol + PPi + H+ in the cytosol. CDP-diacylglycerol synthetase (n-C18:0) (EC 2.7.7.41), encoded by WP_118431166.1.
- H2O + Adenosine 3-5-bisphosphate -> Phosphate + AMP in the cytosol. Adenosine 3',5'-bisphosphate 3'-phosphohydrolase (EC 3.1.3.7), no gene assigned.
- NADPH + H+ + 3-oxododecanoyl-acp -> NADP + 3-hydroxydodecanoyl-acp in the cytosol. 3-oxoacyl-[acyl-carrier-protein] reductase, no gene assigned.
- 3-hydroxydodecanoyl-acp -> H2O + (2E)-Dodecenoyl-[acp] in the cytosol. 3-hydroxyacyl-[acyl-carrier-protein] dehydrase, no gene assigned.
- H2O + (2R)-2-azaniumyl-4-{[(2R)-2-azaniumyl-2-carboxylatoethyl]sulfanyl}butanoate -> L-Cysteine + L-Homoserine in the cytosol. CYSTATHIONASE-RXN, no gene assigned.
- Chlorophyll b + NADP -> 7(1)-Hydroxychlorophyll a + NADPH + O2 in the cytosol. RXN-7678, no gene assigned.
- H2CO3 + Holo-[carboxylase] + ATP -> Carboxybiotin-carboxyl-carrier protein + ADP + Phosphate + H+ in the cytosol. biotin-carboxyl-carrier-protein:carbon-dioxide ligase (ADP-forming) (EC 6.3.4.14), encoded by WP_118434063.1 and WP_118434062.1.
- Acetyl-CoA + Carboxybiotin-carboxyl-carrier protein -> Malonyl-CoA + Holo-[carboxylase] in the cytosol. Acetyl-CoA:carbon-dioxide ligase (ADP-forming) (EC 6.4.1.2), encoded by WP_118434061.1 and WP_233541884.1.